One subsystem of 1196186.3 (emmamglass/PATHGENN), a genome-scale metabolic model of Listeria monocytogenes serotype 1/2a str. 08-7669: 13 reactions and 20 genes.
The model file names no subsystems; reactions are grouped by the subsystem or pathway that their identifiers have in BiGG, VMH, KEGG or MetaCyc, so a group may be only a fragment of its pathway.
Identifiers like acii:C4901_01075 are KEGG genes, often of other species, which seem to stand in for this genome's matching genes.

1. Udp-4-Deoxy-4-Formamido-L-Arabinose:Undecaprenyl-Phosphate 4-Deoxy-4-Formamido-L-Arabinosyltransferase, EC 2.4.2.-, 2.7.8.30
   UDP-L-Ara4FN + H+ + Undecaprenylphosphate <=> Undecaprenyl phosphate alpha-L-Ara4FN + UDP  (cytosol)
   Genes: acii:C4901_01075 or gpi:GPICK_12615

2. chitobiose N-acetylglucosaminohydrolase, EC 3.2.1.52
   Chitobiose + H2O <=> 2 N-Acetyl-beta-D-glucosamine  (cytosol)
   Genes: rbar:AWN76_000305 or pmuc:ING2E5A_2261 or abra:BN85314460

3. Protein-N(pai)-phosphohistidine:sugar N(pai)-phosphotransferase, EC 2.7.1.69
   N-Acetylmuramate + Protein N-pros-phosphohistidine <=> 2-acetamido-3-O-[(1R)-1-carboxylatoethyl]-2-deoxy-6-O-phosphonato-beta-D-glucopyranose + Protein histidine  (cytosol)
   Genes: lmn:LM5578_1099

4. N-Acetyl-D-glucosamine 6-phosphate 2-epimerase, EC 5.1.3.9
   N-Acetyl-D-glucosamine 6-phosphate <=> N-Acetylmannosamine 6-phosphate  (cytosol)
   Genes: lmn:LM5578_0058

5. UDP-N-acetylmuramate:NADP+ oxidoreductase, EC 1.1.1.158, 1.3.1.98
   UDP-MurNAc + NADP <=> UDP-N-acetylglucosamine enolpyruvate + NADPH + H+  (cytosol)
   Genes: lmo:lmo1420

6. UDP-N-acetylmuramate:NADP+ oxidoreductase, EC 1.1.1.158, 1.3.1.98
   UDP-MurNAc + NAD <=> NADH + H+ + UDP-N-acetylglucosamine enolpyruvate  (cytosol)
   Genes: lmo:lmo1420

7. N-Acetyl-D-glucosamine-6-phosphate amidohydrolase, EC 3.5.1.25
   H2O + N-Acetyl-D-glucosamine 6-phosphate <=> Acetate + D-Glucosamine phosphate  (cytosol)
   Genes: lmo:lmo2108 or lmn:LM5578_1037

8. D-Glucosamine-6-Phosphate Aminohydrolase (Ketol Isomerizing), EC 3.5.99.6
   H2O + D-Glucosamine phosphate <=> NH3 + 6-O-phosphonato-beta-D-fructofuranose  (cytosol)
   Genes: bag:Bcoa_0838 or lef:LJPFL01_0970 or lmn:LM5578_1038 or lmn:LM5578_2557

9. Phosphoglucosamine Mutase, EC 5.4.2.10
   D-Glucosamine phosphate <=> D-Glucosamine1-phosphate  (cytosol)
   Genes: lmo:lmo2118

10. Glucosamine-1-Phosphate N-Acetyltransferase, EC 2.3.1.157
   D-Glucosamine1-phosphate + Acetyl-CoA => CoA + H+ + N-Acetyl-D-glucosamine1-phosphate  (cytosol)
   Genes: lmn:LM5578_2820

11. Udp-N-Acetylglucosamine Diphosphorylase, EC 2.7.7.23
   N-Acetyl-D-glucosamine1-phosphate + UTP <=> UDP-N-acetylglucosamine + PPi  (cytosol)
   Genes: lmn:LM5578_2820

12. UDP-N-acetyl-D-glucosamine 2-epimerase, EC 5.1.3.14
   UDP-N-acetylglucosamine <=> UDP-N-acetyl-D-mannosamine  (cytosol)
   Genes: lmn:LM5578_2732

13. Phosphoenolpyruvate:Udp-N-Acetyl-D-Glucosamine 1-Carboxyvinyl-Transferase, EC 2.5.1.7
   UDP-N-acetylglucosamine + Phosphoenolpyruvate => UDP-N-acetylglucosamine enolpyruvate + Phosphate  (cytosol)
   Genes: sox:TM7x_02965 or lmo:lmo2552 or lmo:lmo2526

Genes: lmn:LM5578_2820, acii:C4901_01075, gpi:GPICK_12615, bag:Bcoa_0838, lef:LJPFL01_0970, lmn:LM5578_1038, lmn:LM5578_2557, rbar:AWN76_000305, pmuc:ING2E5A_2261, abra:BN85314460, lmn:LM5578_1099, lmn:LM5578_2732, lmn:LM5578_0058, lmo:lmo1420, sox:TM7x_02965, lmo:lmo2552, lmo:lmo2526, lmo:lmo2118, lmo:lmo2108, lmn:LM5578_1037

Subsystem: Amino sugar and nucleotide sugar metabolism